One subsystem of Path2Models BMID000000140381, a genome-scale metabolic model of Leptothrix cholodnii (strain ATCC 51168 / LMG 8142 / SP-6): 1 reaction and 5 genes.
The model assigns no subsystems; reactions are grouped by the KEGG pathway of their KEGG reaction, so a group may be only a fragment of its pathway. Arrows are two-way because the pipeline did not curate directions.

- sedoheptulose 7-phosphate(2-) + 1-deoxy-1-imino-D-erythrose 4-phosphate ⇌ 3-amino-3-deoxy-D-fructose 6-phosphate + D-ribose 5-phosphate in the intracellular. sedoheptulose-7-phosphate:D-glyceraldehyde-3-phosphate glycolaldehydetransferase (EC 2.2.1.-, 2.2.1.1), encoded by Lcho_0220 or Lcho_0412 or Lcho_3753 or Lcho_4274 or Lcho_4275. KEGG R06590.

Subsystem: Biosynthesis of ansamycins